One subsystem of iYL1228 strain model KP7362, a genome-scale metabolic model of Klebsiella pneumoniae strain KP7362: 86 reactions and 87 genes.

1. 1,3-propanediol transporter (facilitated diffusion, periplasm)
   1,3-Propanediol [periplasm] ⇌ 1,3-Propanediol [cytosol]

2. 2,3-diaminopropionate transport in via proton symport
   2,3-diaminopropionate [periplasm] + H+ [periplasm] → 2,3-diaminopropionate [cytosol] + H+ [cytosol]

3. Adenine transport via proton symport (reversible) (periplasm)
   Adenine [periplasm] + H+ [periplasm] ⇌ Adenine [cytosol] + H+ [cytosol]
   Genes: yicE

4. Cytosine transport in via proton symport (periplasm)
   Cytosine [periplasm] + H+ [periplasm] → Cytosine [cytosol] + H+ [cytosol]
   Genes: KPN_00633

5. D-cysteine uptake via ABC system (periplasm)
   ATP C10H12N5O13P3 [cytosol] + D-Cysteine [periplasm] + H2O [cytosol] → ADP C10H12N5O10P2 [cytosol] + D-Cysteine [cytosol] + H+ [cytosol] + Phosphate [cytosol]

6. Dihydroxyacetone transport via facilitated diffusion (periplasm)
   Dihydroxyacetone [periplasm] ⇌ Dihydroxyacetone [cytosol]

7. Guanine transport in via proton symport (periplasm)
   Guanine [periplasm] + H+ [periplasm] → Guanine [cytosol] + H+ [cytosol]
   Genes: yicE

8. S-methylmethionine permease (periplasm)
   H+ [periplasm] + S-Methyl-L-methionine [periplasm] → H+ [cytosol] + S-Methyl-L-methionine [cytosol]
   Genes: mmuP

9. Mannitol transport via PEP:Pyr PTS (periplasm)
   D-Mannitol [periplasm] + Phosphoenolpyruvate [cytosol] → D-Mannitol 1-phosphate [cytosol] + Pyruvate [cytosol]
   Genes: ptsI and mtlA and ptsH

10. Manganese (Mn+2) transport in via proton symport (periplasm)
   H+ [periplasm] + Manganese [periplasm] → H+ [cytosol] + Manganese [cytosol]
   Genes: mntH

11. Methanesulfonate transport via ABC system (periplasm)
   ATP C10H12N5O13P3 [cytosol] + H2O [cytosol] + Methanesulfonate [periplasm] → ADP C10H12N5O10P2 [cytosol] + H+ [cytosol] + Methanesulfonate [cytosol] + Phosphate [cytosol]
   Genes: ssuA and ssuC and ssuB

12. Nitrious oxide transport (diffusion)
   Nitrous oxide [periplasm] ⇌ Nitrous oxide [cytosol]
   Genes: KPN_SPONT

13. Nicotinic acid uptake (periplasm)
   Nicotinate [periplasm] → Nicotinate [cytosol]

14. NMN permease (periplasm)
   NMN C11H14N2O8P [periplasm] → NMN C11H14N2O8P [cytosol]
   Genes: pnuC

15. NO transport (diffusion)
   Nitric oxide [periplasm] ⇌ Nitric oxide [cytosol]
   Genes: KPN_SPONT

16. Orotate transport via proton symport (2 H) (periplasm)
   2 H+ [periplasm] + Orotate C5H3N2O4 [periplasm] → 2 H+ [cytosol] + Orotate C5H3N2O4 [cytosol]
   Genes: dctA

17. Phosphatidate transport via ABC system (n-C12:0, periplasm)
   ATP C10H12N5O13P3 [cytosol] + H2O [cytosol] + 1,2-didodecanoyl-sn-glycerol 3-phosphate [cytosol] → ADP C10H12N5O10P2 [cytosol] + H+ [cytosol] + 1,2-didodecanoyl-sn-glycerol 3-phosphate [periplasm] + Phosphate [cytosol]
   Genes: msbA

18. Phosphatidate transport via ABC system (n-C14:0, periplasm)
   ATP C10H12N5O13P3 [cytosol] + H2O [cytosol] + 1,2-ditetradecanoyl-sn-glycerol 3-phosphate [cytosol] → ADP C10H12N5O10P2 [cytosol] + H+ [cytosol] + 1,2-ditetradecanoyl-sn-glycerol 3-phosphate [periplasm] + Phosphate [cytosol]
   Genes: msbA

19. Phosphatidate transport via ABC system (n-C14:1, periplasm)
   ATP C10H12N5O13P3 [cytosol] + H2O [cytosol] + 1,2-ditetradec-7-enoyl-sn-glycerol 3-phosphate [cytosol] → ADP C10H12N5O10P2 [cytosol] + H+ [cytosol] + 1,2-ditetradec-7-enoyl-sn-glycerol 3-phosphate [periplasm] + Phosphate [cytosol]
   Genes: msbA

20. Phosphatidate transport via ABC system (n-C16:0, periplasm)
   ATP C10H12N5O13P3 [cytosol] + H2O [cytosol] + 1,2-dihexadecanoyl-sn-glycerol 3-phosphate [cytosol] → ADP C10H12N5O10P2 [cytosol] + H+ [cytosol] + 1,2-dihexadecanoyl-sn-glycerol 3-phosphate [periplasm] + Phosphate [cytosol]
   Genes: msbA

21. Phosphatidate transport via ABC system (n-C16:1, periplasm)
   ATP C10H12N5O13P3 [cytosol] + H2O [cytosol] + 1,2-dihexadec-9-enoyl-sn-glycerol 3-phosphate [cytosol] → ADP C10H12N5O10P2 [cytosol] + H+ [cytosol] + 1,2-dihexadec-9-enoyl-sn-glycerol 3-phosphate [periplasm] + Phosphate [cytosol]
   Genes: msbA

22. Phosphatidate transport via ABC system (n-C18:0, periplasm)
   ATP C10H12N5O13P3 [cytosol] + H2O [cytosol] + 1,2-dioctadecanoyl-sn-glycerol 3-phosphate [cytosol] → ADP C10H12N5O10P2 [cytosol] + H+ [cytosol] + 1,2-dioctadecanoyl-sn-glycerol 3-phosphate [periplasm] + Phosphate [cytosol]
   Genes: msbA

23. Phosphatidate transport via ABC system (n-C18:1, periplasm)
   ATP C10H12N5O13P3 [cytosol] + H2O [cytosol] + 1,2-dioctadec-11-enoyl-sn-glycerol 3-phosphate [cytosol] → ADP C10H12N5O10P2 [cytosol] + H+ [cytosol] + 1,2-dioctadec-11-enoyl-sn-glycerol 3-phosphate [periplasm] + Phosphate [cytosol]
   Genes: msbA

24. Phosphatidylethanolamine transport via ABC system (n-C12:0, periplasm)
   ATP C10H12N5O13P3 [cytosol] + H2O [cytosol] + Phosphatidylethanolamine (didodecanoyl, n-C12:0) [cytosol] → ADP C10H12N5O10P2 [cytosol] + H+ [cytosol] + Phosphatidylethanolamine (didodecanoyl, n-C12:0) [periplasm] + Phosphate [cytosol]
   Genes: msbA

25. Phosphatidylethanolamine transport via ABC system (n-C14:0, periplasm)
   ATP C10H12N5O13P3 [cytosol] + H2O [cytosol] + Phosphatidylethanolamine (ditetradecanoyl, n-C14:0) [cytosol] → ADP C10H12N5O10P2 [cytosol] + H+ [cytosol] + Phosphatidylethanolamine (ditetradecanoyl, n-C14:0) [periplasm] + Phosphate [cytosol]
   Genes: msbA

26. Phosphatidylethanolamine transport via ABC system (n-C14:1, periplasm)
   ATP C10H12N5O13P3 [cytosol] + H2O [cytosol] + Phosphatidylethanolamine (ditetradec-7-enoyl, n-C14:1) [cytosol] → ADP C10H12N5O10P2 [cytosol] + H+ [cytosol] + Phosphatidylethanolamine (ditetradec-7-enoyl, n-C14:1) [periplasm] + Phosphate [cytosol]
   Genes: msbA

27. Phosphatidylethanolamine transport via ABC system (n-C16:0, periplasm)
   ATP C10H12N5O13P3 [cytosol] + H2O [cytosol] + Phosphatidylethanolamine (dihexadecanoyl, n-C16:0) [cytosol] → ADP C10H12N5O10P2 [cytosol] + H+ [cytosol] + Phosphatidylethanolamine (dihexadecanoyl, n-C16:0) [periplasm] + Phosphate [cytosol]
   Genes: msbA

28. Phosphatidylethanolamine transport via ABC system (n-C16:1, periplasm)
   ATP C10H12N5O13P3 [cytosol] + H2O [cytosol] + Phosphatidylethanolamine (dihexadec-9enoyl, n-C16:1) [cytosol] → ADP C10H12N5O10P2 [cytosol] + H+ [cytosol] + Phosphatidylethanolamine (dihexadec-9enoyl, n-C16:1) [periplasm] + Phosphate [cytosol]
   Genes: msbA

29. Phosphatidylethanolamine transport via ABC system (n-C18:0, periplasm)
   ATP C10H12N5O13P3 [cytosol] + H2O [cytosol] + Phosphatidylethanolamine (dioctadecanoyl, n-C18:0) [cytosol] → ADP C10H12N5O10P2 [cytosol] + H+ [cytosol] + Phosphatidylethanolamine (dioctadecanoyl, n-C18:0) [periplasm] + Phosphate [cytosol]
   Genes: msbA

30. Phosphatidylethanolamine transport via ABC system (n-C18:1, periplasm)
   ATP C10H12N5O13P3 [cytosol] + H2O [cytosol] + Phosphatidylethanolamine (dioctadec-11-enoyl, n-C18:1) [cytosol] → ADP C10H12N5O10P2 [cytosol] + H+ [cytosol] + Phosphatidylethanolamine (dioctadec-11-enoyl, n-C18:1) [periplasm] + Phosphate [cytosol]
   Genes: msbA

31. Phosphatidylglycerol transport via ABC system (n-C12:0, periplasm)
   ATP C10H12N5O13P3 [cytosol] + H2O [cytosol] + Phosphatidylglycerol (didodecanoyl, n-C12:0) [cytosol] → ADP C10H12N5O10P2 [cytosol] + H+ [cytosol] + Phosphatidylglycerol (didodecanoyl, n-C12:0) [periplasm] + Phosphate [cytosol]
   Genes: msbA

32. Phosphatidylglycerol transport via ABC system (n-C14:0, periplasm)
   ATP C10H12N5O13P3 [cytosol] + H2O [cytosol] + Phosphatidylglycerol (ditetradecanoyl, n-C14:0) [cytosol] → ADP C10H12N5O10P2 [cytosol] + H+ [cytosol] + Phosphatidylglycerol (ditetradecanoyl, n-C14:0) [periplasm] + Phosphate [cytosol]
   Genes: msbA

33. Phosphatidylglycerol transport via ABC system (n-C14:1, periplasm)
   ATP C10H12N5O13P3 [cytosol] + H2O [cytosol] + Phosphatidylglycerol (ditetradec-7-enoyl, n-C14:1) [cytosol] → ADP C10H12N5O10P2 [cytosol] + H+ [cytosol] + Phosphatidylglycerol (ditetradec-7-enoyl, n-C14:1) [periplasm] + Phosphate [cytosol]
   Genes: msbA

34. Phosphatidylglycerol transport via ABC system (n-C16:0, periplasm)
   ATP C10H12N5O13P3 [cytosol] + H2O [cytosol] + Phosphatidylglycerol (dihexadecanoyl, n-C16:0) [cytosol] → ADP C10H12N5O10P2 [cytosol] + H+ [cytosol] + Phosphatidylglycerol (dihexadecanoyl, n-C16:0) [periplasm] + Phosphate [cytosol]
   Genes: msbA

35. Phosphatidylglycerol transport via ABC system (n-C16:1, periplasm)
   ATP C10H12N5O13P3 [cytosol] + H2O [cytosol] + Phosphatidylglycerol (dihexadec-9-enoyl, n-C16:1) [cytosol] → ADP C10H12N5O10P2 [cytosol] + H+ [cytosol] + Phosphatidylglycerol (dihexadec-9-enoyl, n-C16:1) [periplasm] + Phosphate [cytosol]
   Genes: msbA

36. Phosphatidylglycerol transport via ABC system (n-C18:0, periplasm)
   ATP C10H12N5O13P3 [cytosol] + H2O [cytosol] + Phosphatidylglycerol (dioctadecanoyl, n-C18:0) [cytosol] → ADP C10H12N5O10P2 [cytosol] + H+ [cytosol] + Phosphatidylglycerol (dioctadecanoyl, n-C18:0) [periplasm] + Phosphate [cytosol]
   Genes: msbA

37. Phosphatidylglycerol transport via ABC system (n-C18:1, periplasm)
   ATP C10H12N5O13P3 [cytosol] + H2O [cytosol] + Phosphatidylglycerol (dioctadec-11-enoyl, n-C18:1) [cytosol] → ADP C10H12N5O10P2 [cytosol] + H+ [cytosol] + Phosphatidylglycerol (dioctadec-11-enoyl, n-C18:1) [periplasm] + Phosphate [cytosol]
   Genes: msbA

38. Phosphatidylglycerophosphate transport via ABC system (n-C12:0, periplasm)
   ATP C10H12N5O13P3 [cytosol] + H2O [cytosol] + Phosphatidylglycerophosphate (didodecanoyl, n-C12:0) [cytosol] → ADP C10H12N5O10P2 [cytosol] + H+ [cytosol] + Phosphatidylglycerophosphate (didodecanoyl, n-C12:0) [periplasm] + Phosphate [cytosol]
   Genes: msbA

39. Phosphatidylglycerophosphate transport via ABC system (n-C14:0, periplasm)
   ATP C10H12N5O13P3 [cytosol] + H2O [cytosol] + Phosphatidylglycerophosphate (ditetradecanoyl, n-C14:0) [cytosol] → ADP C10H12N5O10P2 [cytosol] + H+ [cytosol] + Phosphatidylglycerophosphate (ditetradecanoyl, n-C14:0) [periplasm] + Phosphate [cytosol]
   Genes: msbA

40. Phosphatidylglycerophosphate transport via ABC system (n-C14:1, periplasm)
   ATP C10H12N5O13P3 [cytosol] + H2O [cytosol] + Phosphatidylglycerophosphate (ditetradec-7-enoyl, n-C14:1) [cytosol] → ADP C10H12N5O10P2 [cytosol] + H+ [cytosol] + Phosphatidylglycerophosphate (ditetradec-7-enoyl, n-C14:1) [periplasm] + Phosphate [cytosol]
   Genes: msbA

41. Phosphatidylglycerophosphate transport via ABC system (n-C16:0, periplasm)
   ATP C10H12N5O13P3 [cytosol] + H2O [cytosol] + Phosphatidylglycerophosphate (dihexadecanoyl, n-C16:0) [cytosol] → ADP C10H12N5O10P2 [cytosol] + H+ [cytosol] + Phosphatidylglycerophosphate (dihexadecanoyl, n-C16:0) [periplasm] + Phosphate [cytosol]
   Genes: msbA

42. Phosphatidylglycerophosphate transport via ABC system (n-C16:1, periplasm)
   ATP C10H12N5O13P3 [cytosol] + H2O [cytosol] + Phosphatidylglycerophosphate (dihexadec-9-enoyl, n-C16:1) [cytosol] → ADP C10H12N5O10P2 [cytosol] + H+ [cytosol] + Phosphatidylglycerophosphate (dihexadec-9-enoyl, n-C16:1) [periplasm] + Phosphate [cytosol]
   Genes: msbA

43. Phosphatidylglycerophosphate transport via ABC system (n-C18:0, periplasm)
   ATP C10H12N5O13P3 [cytosol] + H2O [cytosol] + Phosphatidylglycerophosphate (dioctadecanoyl, n-C18:0) [cytosol] → ADP C10H12N5O10P2 [cytosol] + H+ [cytosol] + Phosphatidylglycerophosphate (dioctadecanoyl, n-C18:0) [periplasm] + Phosphate [cytosol]
   Genes: msbA

44. Phosphatidylglycerophosphate transport via ABC system (n-C18:1, periplasm)
   ATP C10H12N5O13P3 [cytosol] + H2O [cytosol] + Phosphatidylglycerophosphate (dioctadec-11-enoyl, n-C18:1) [cytosol] → ADP C10H12N5O10P2 [cytosol] + H+ [cytosol] + Phosphatidylglycerophosphate (dioctadec-11-enoyl, n-C18:1) [periplasm] + Phosphate [cytosol]
   Genes: msbA

45. Protoheme transport via ABC system (periplasm), EC 3.6.3.41
   ATP C10H12N5O13P3 [cytosol] + H2O [cytosol] + Protoheme C34H30FeN4O4 [cytosol] → ADP C10H12N5O10P2 [cytosol] + H+ [cytosol] + Protoheme C34H30FeN4O4 [periplasm] + Phosphate [cytosol]
   Genes: ccmB and ccmA and ccmC

46. L-phenylalanine reversible transport via proton symport (periplasm)
   H+ [periplasm] + L-Phenylalanine [periplasm] ⇌ H+ [cytosol] + L-Phenylalanine [cytosol]
   Genes: KPN_00537 or aroP

47. Pantothenate sodium symporter (periplasm)
   Sodium [periplasm] + (R)-Pantothenate [periplasm] → Sodium [cytosol] + (R)-Pantothenate [cytosol]
   Genes: panF

48. Propanal transport via channel (periplasm)
   Propanal [cytosol] ⇌ Propanal [periplasm]

49. Na+/Propionate symporter (periplasm)
   Sodium [periplasm] + Propionate (n-C3:0) [periplasm] → Sodium [cytosol] + Propionate (n-C3:0) [cytosol]
   Genes: putP

50. 3-phenylpropionate transport via proton symport, reversible (periplasm)
   H+ [periplasm] + Phenylpropanoate [periplasm] ⇌ H+ [cytosol] + Phenylpropanoate [cytosol]
   Genes: hcaT

51. L-Prolinylglycine (Pro-Gly) transport via ABC system (periplasm)
   ATP C10H12N5O13P3 [cytosol] + H2O [cytosol] + L-Prolinylglycine [periplasm] → ADP C10H12N5O10P2 [cytosol] + H+ [cytosol] + Phosphate [cytosol] + L-Prolinylglycine [cytosol]
   Genes: dppD and dppF and dppA and dppB and dppC

52. L-proline transport via ABC system (periplasm)
   ATP C10H12N5O13P3 [cytosol] + H2O [cytosol] + L-Proline [periplasm] → ADP C10H12N5O10P2 [cytosol] + H+ [cytosol] + Phosphate [cytosol] + L-Proline [cytosol]
   Genes: proW and proV and proX

53. L-proline reversible transport via proton symport (periplasm)
   H+ [periplasm] + L-Proline [periplasm] ⇌ H+ [cytosol] + L-Proline [cytosol]
   Genes: proP

54. Na+/Proline-L symporter (periplasm)
   Sodium [periplasm] + L-Proline [periplasm] → Sodium [cytosol] + L-Proline [cytosol]
   Genes: putP

55. Putrescine transport via ABC system (periplasm), EC 3.6.3.31
   ATP C10H12N5O13P3 [cytosol] + H2O [cytosol] + Putrescine [periplasm] → ADP C10H12N5O10P2 [cytosol] + H+ [cytosol] + Phosphate [cytosol] + Putrescine [cytosol]
   Genes: (potH and potG and potI and potF) or (ydcT and ydcV and ydcS and ydcU) or (potA and potC and potB and potD)

56. Putrescine transport in via proton symport
   H+ [periplasm] + Putrescine [periplasm] → H+ [cytosol] + Putrescine [cytosol]
   Genes: KPN_01022

57. D-ribose transport via ABC system (periplasm), EC 3.6.3.17
   ATP C10H12N5O13P3 [cytosol] + H2O [cytosol] + D-Ribose [periplasm] → ADP C10H12N5O10P2 [cytosol] + H+ [cytosol] + Phosphate [cytosol] + D-Ribose [cytosol]
   Genes: (rbsD and rbsB and rbsA and rbsC) or (yjfF and ytfQ and ytfT and ytfR)

58. L-rhamnose transport via proton symport (periplasm)
   H+ [periplasm] + L-Rhamnose [periplasm] → H+ [cytosol] + L-Rhamnose [cytosol]
   Genes: rhaT

59. D-sorbitol transport via PEP:Pyr PTS (periplasm)
   Phosphoenolpyruvate [cytosol] + D-Sorbitol [periplasm] → Pyruvate [cytosol] + D-Sorbitol 6-phosphate [cytosol]
   Genes: srlA and srlE and ptsI and srlB and ptsH

60. L-serine reversible transport via proton symport (periplasm)
   H+ [periplasm] + L-Serine [periplasm] ⇌ H+ [cytosol] + L-Serine [cytosol]
   Genes: sdaC or tdcC

61. L-serine via sodium symport (periplasm)
   Sodium [periplasm] + L-Serine [periplasm] → Sodium [cytosol] + L-Serine [cytosol]
   Genes: ygjU

62. Shikimate transport in via proton symport (periplasm)
   H+ [periplasm] + Shikimate [periplasm] → H+ [cytosol] + Shikimate [cytosol]
   Genes: shiA

63. Spermidine transport via ABC system (periplasm), EC 3.6.3.31
   ATP C10H12N5O13P3 [cytosol] + H2O [cytosol] + Spermidine [periplasm] → ADP C10H12N5O10P2 [cytosol] + H+ [cytosol] + Phosphate [cytosol] + Spermidine [cytosol]
   Genes: (potA and potC and potB and potD) or (ydcT and ydcV and ydcS and ydcU)

64. Sulfoacetate transport via ABC system (periplasm)
   ATP C10H12N5O13P3 [cytosol] + H2O [cytosol] + Sulfoacetate [periplasm] → ADP C10H12N5O10P2 [cytosol] + H+ [cytosol] + Phosphate [cytosol] + Sulfoacetate [cytosol]
   Genes: ssuA and ssuC and ssuB

65. Taurine transport via ABC system (periplasm), EC 3.6.3.36
   ATP C10H12N5O13P3 [cytosol] + H2O [cytosol] + Taurine C2H7NO3S [periplasm] → ADP C10H12N5O10P2 [cytosol] + H+ [cytosol] + Phosphate [cytosol] + Taurine C2H7NO3S [cytosol]
   Genes: tauB and tauA and tauC

66. Thiol:disulfide reductase (DsbG)
   Fused thiol:disulfide interchange protein (reduced) [cytosol] + Periplasmic disulfide isomerase/thiol-disulphide oxidase (oxidized) [periplasm] → Fused thiol:disulfide interchange protein (oxidized) [cytosol] + Periplasmic disulfide isomerase/thiol-disulphide oxidase (reduced) [periplasm]
   Genes: dsbD and dsbG

67. Thymidine transport in via proton symport (periplasm)
   H+ [periplasm] + Thymidine C10H14N2O5 [periplasm] → H+ [cytosol] + Thymidine C10H14N2O5 [cytosol]
   Genes: nupC or nupG

68. Thiamine transport via ABC system (periplasm)
   ATP C10H12N5O13P3 [cytosol] + H2O [cytosol] + Thiamin [periplasm] → ADP C10H12N5O10P2 [cytosol] + H+ [cytosol] + Phosphate [cytosol] + Thiamin [cytosol]
   Genes: tbpA and yabJ and thiP

69. L-tryptophan reversible transport via proton symport (periplasm)
   H+ [periplasm] + L-Tryptophan [periplasm] ⇌ H+ [cytosol] + L-Tryptophan [cytosol]
   Genes: mtr or aroP

70. L-tyrosine reversible transport via proton symport (periplasm)
   H+ [periplasm] + L-Tyrosine [periplasm] ⇌ H+ [cytosol] + L-Tyrosine [cytosol]
   Genes: KPN_00537 or aroP or tyrP

71. Uracil transport in via proton symport (periplasm)
   H+ [periplasm] + Uracil [periplasm] → H+ [cytosol] + Uracil [cytosol]
   Genes: uraA

72. Uracil transport in via proton symport (periplasm)
   H+ [periplasm] + Uracil [periplasm] ⇌ H+ [cytosol] + Uracil [cytosol]
   Genes: ycdG

73. Urea transport via facilitate diffusion (periplasm)
   Urea CH4N2O [periplasm] ⇌ Urea CH4N2O [cytosol]
   Genes: glpF or glpF

74. Uridine transport in via proton symport (periplasm)
   H+ [periplasm] + Uridine [periplasm] → H+ [cytosol] + Uridine [cytosol]
   Genes: nupG or nupC

75. L-valine reversible transport via proton symport (periplasm)
   H+ [periplasm] + L-Valine [periplasm] ⇌ H+ [cytosol] + L-Valine [cytosol]
   Genes: brnQ

76. Xanthine transport in via proton symport (periplasm)
   H+ [periplasm] + Xanthine [periplasm] → H+ [cytosol] + Xanthine [cytosol]
   Genes: yicE

77. D-xylose transport via ABC system (periplasm)
   ATP C10H12N5O13P3 [cytosol] + H2O [cytosol] + D-Xylose [periplasm] → ADP C10H12N5O10P2 [cytosol] + H+ [cytosol] + Phosphate [cytosol] + D-Xylose [cytosol]
   Genes: xylH and xylG and xylF

78. Melibiose transport in via symport (periplasm)
   H+ [periplasm] + Melibiose C12H22O11 [periplasm] → H+ [cytosol] + Melibiose C12H22O11 [cytosol]
   Genes: melB

79. Melibiose transport in via antiport (periplasm)
   H+ [periplasm] + Melibiose C12H22O11 [cytosol] → H+ [cytosol] + Melibiose C12H22O11 [periplasm]
   Genes: sotB

80. Succinate transport via proton symport (2 H) (periplasm)
   2 H+ [periplasm] + Succinate [periplasm] → 2 H+ [cytosol] + Succinate [cytosol]
   Genes: dctA

81. Succinate:fumarate antiporter (periplasm)
   Fumarate [periplasm] + Succinate [cytosol] ⇌ Fumarate [cytosol] + Succinate [periplasm]
   Genes: dcuA or dcuC or dcuB

82. Succintate transport via proton symport (3 H) (periplasm)
   3 H+ [periplasm] + Succinate [periplasm] → 3 H+ [cytosol] + Succinate [cytosol]
   Genes: dcuA or dcuB

83. Tartrate/succinate antiporter (periplasm)
   Succinate [cytosol] + L-tartrate [periplasm] ⇌ Succinate [periplasm] + L-tartrate [cytosol]
   Genes: KPN_01547

84. L-threonine efflux transport via proton antiport (periplasm)
   H+ [periplasm] + L-Threonine [cytosol] → H+ [cytosol] + L-Threonine [periplasm]
   Genes: ybiF or rhtC

85. L-threonine reversible transport via proton symport (periplasm)
   H+ [periplasm] + L-Threonine [periplasm] ⇌ H+ [cytosol] + L-Threonine [cytosol]
   Genes: tdcC

86. L-threonine  via sodium symport (periplasm)
   Sodium [periplasm] + L-Threonine [periplasm] → Sodium [cytosol] + L-Threonine [cytosol]
   Genes: ygjU

Genes: yicE, KPN_00633, melB, sotB, mmuP, ptsI, mtlA, ptsH, mntH, ssuA, ssuC, ssuB, KPN_SPONT, pnuC, dctA, msbA, ccmB, ccmA, ccmC, KPN_00537, aroP, panF, putP, hcaT, dppD, dppF, dppA, dppB, dppC, proW, proV, proX, proP, potH, potG, potI, potF, ydcT, ydcV, ydcS, ydcU, potA, potC, potB, potD, KPN_01022, rbsD, rbsB, rbsA, rbsC, yjfF, ytfQ, ytfT, ytfR, rhaT, srlA, srlE, srlB, sdaC, tdcC, ygjU, shiA, dcuA, dcuB, dcuC, KPN_01547, tauB, tauA, tauC, dsbD, dsbG, nupC, nupG, tbpA, yabJ, thiP, ybiF, rhtC, mtr, tyrP, uraA, ycdG, glpF, brnQ, xylH, xylG, xylF

Subsystem: Transport, Inner Membrane